FSW8-bin-1_model_KBase_model (celawson87/reverseEcology): Inositol phosphate metabolism
Organism: an organism or community that the file does not name
3 reactions and 3 genes.
The model file names no subsystems; reactions are grouped by the subsystem or pathway that their identifiers have in BiGG, VMH, KEGG or MetaCyc, so a group may be only a fragment of its pathway.

1. 1D myo Inositol 1 phosphate phosphohydrolase (rxn00881_c0), EC 3.1.3.25
   H2O + Inositol 1-phosphate -> Phosphate + L-Inositol  (cytosol_0)
   Genes: FSW8-bin-1.genome.CDS.2711

2. myo inositol hexakisphosphate 4 phosphohydrolase (rxn02418_c0), EC 3.1.3.26, 3.1.3.62
   H2O + Phytate <-> Phosphate + H+ + Inositol 1,2,3,5,6-pentakisphosphate  (cytosol_0)
   Genes: FSW8-bin-1.genome.CDS.2438 or FSW8-bin-1.genome.CDS.2141

3. 1D myo Inositol 4 phosphate phosphohydrolase (rxn00882_c0), EC 3.1.3.25
   H2O + Inositol 4-phosphate -> Phosphate + L-Inositol  (cytosol_0)
   Genes: FSW8-bin-1.genome.CDS.2711